One subsystem of Generated by homology with MetaCyc database (JunGeng/Microbiota-D3), a genome-scale metabolic model of Phocaeicola dorei DSM 17855: 3 reactions and 1 gene.

reaction | equation | compartment | EC | gene rule | PMID
inosine phosphorylase | inosine + phosphate ⇌ hypoxanthine + alpha-D-ribose-1-phosphate | system | 2.4.2.1 | GKD17_RS01735 | 11337031
guanosine phosphorylase | guanosine + phosphate ⇌ guanine + alpha-D-ribose-1-phosphate | system | 2.4.2.15, 2.4.2.1 | GKD17_RS01735 | -
xanthosine phosphorylase;purine nucleoside phosphorylase | phosphate + xanthosine → alpha-D-ribose-1-phosphate + xanthine | system | 2.4.2.1 | GKD17_RS01735 | 11337031, 12180982

Subsystem: purine ribonucleosides degradation